Lactobacillus_reuteri_MM2_3_ (opencobra/cobratoolbox): Folate metabolism
Organism: Limosilactobacillus reuteri MM2-3
18 reactions and 11 genes.

reaction | equation | compartment | EC | gene rule | PMID
AKP1: alkaline phosphatase (Dihydroneopterin) | 3 H2O + 7,8-dihydroneopterin 3'-triphosphate(4-) → 2 H+ + 3 phosphate + Dihydroneopterin | cytosol | 3.1.3.1 | 585517.3.peg.228 | -
DHNPA: dihydroneopterin aldolase | Dihydroneopterin → 2-Amino-4-hydroxy-6-hydroxymethyl-7,8-dihydropteridine + glycolaldehyde | cytosol | - | 585517.3.peg.1692 | -
DHPS: dihydropteroate synthase | 2-Amino-4-hydroxy-6-hydroxymethyl-7,8-dihydropteridine + 4-Aminobenzoate → H2O + Dihydropteroate | cytosol | - | 585517.3.peg.1697 | -
DHFS: dihydrofolate synthase | ATP + L-glutamate(1-) + Dihydropteroate → H+ + phosphate + ADP + 7,8-Dihydrofolate | cytosol | 6.3.2.12, 6.3.2.17 | 585517.3.peg.1695 or 585517.3.peg.987 | -
DHFOR2: dihydrofolate reductase | NADP+ + 7,8-Dihydrofolate ⇌ NADPH + Folate | cytosol | - | 585517.3.peg.1409 | -
DHFR: dihydrofolate reductase | H+ + NADPH + 7,8-Dihydrofolate ⇌ NADP+ + 5,6,7,8-Tetrahydrofolate | cytosol | 1.5.1.3 | 585517.3.peg.1409 | -
FPGS_tm: TetrahydrofolateL-glutamate gamma-ligase (ADP-forming) | ATP + L-glutamate(1-) + 5,6,7,8-Tetrahydrofolate → H+ + phosphate + ADP + Tetrahydrofolyl-[Glu](2) | cytosol | 6.3.2.17 | 585517.3.peg.1695 or 585517.3.peg.987 | -
FTHFL: Formate-tetrahydrofolate ligase | ATP + 5,6,7,8-Tetrahydrofolate + Formate → phosphate + ADP + 10-Formyltetrahydrofolate | cytosol | - | 585517.3.peg.535 | -
FPGS7: folylpolyglutamate synthetase (10fthf) | ATP + 4 L-glutamate(1-) + 10-Formyltetrahydrofolate → 3 H2O + H+ + phosphate + ADP + 10-formyltetrahydrofolate-[Glu](5) | cytosol | - | 585517.3.peg.1695 or 585517.3.peg.987 | -
MTHFC: methenyltetrahydrofolate cyclohydrolase | H2O + 5,10-Methenyltetrahydrofolate ⇌ H+ + 10-Formyltetrahydrofolate | cytosol | 1.5.1.15, 3.5.4.9 | 585517.3.peg.1788 or 585517.3.peg.535 | -
HPPK: 2-amino-4-hydroxy-6-hydroxymethyldihydropteridine diphosphokinase | ATP + 2-Amino-4-hydroxy-6-hydroxymethyl-7,8-dihydropteridine → H+ + AMP + 2-Amino-4-hydroxy-6-hydroxymethyl-7,8-dihydropteridine diphosphate | cytosol | - | 585517.3.peg.1693 | -
FOLD3: dihydropteroate synthase | 4-Aminobenzoate + 2-Amino-4-hydroxy-6-hydroxymethyl-7,8-dihydropteridine diphosphate → Diphosphate + Dihydropteroate | cytosol | 2.5.1.15 | 585517.3.peg.1697 | -
FTHFCL: 5-formethyltetrahydrofolate cyclo-ligase | ATP + 5-formyltetrahydrofolate(2-) → phosphate + ADP + 5,10-Methenyltetrahydrofolate | cytosol | 6.3.3.2 | 585517.3.peg.1761 | -
MTHFD: methylenetetrahydrofolate dehydrogenase (NADP) | NADP+ + 5,10-Methylenetetrahydrofolate ⇌ NADPH + 5,10-Methenyltetrahydrofolate | cytosol | 1.5.1.5 | 585517.3.peg.1788 | -
r0120: GTP 7,8-8,9-dihydrolase Folate biosynthesis EC:3.5.4.16 | H2O + GTP → Formamidopyrimidine nucleoside triphosphate | cytosol | 3.5.4.16 | 585517.3.peg.1694 | -
r0775: Formamidopyrimidine nucleoside triphosphate 7,8-8,9-dihydrolase Folate biosynthesis EC:3.5.4.16 | H2O + Formamidopyrimidine nucleoside triphosphate → H+ + Formate + 2,5-Diaminopyrimidine nucleoside triphosphate | cytosol | 3.5.4.16 | 585517.3.peg.1694 | -
r0777: GTP 7,8-8,9-dihydrolase Folate biosynthesis EC:3.5.4.16 | 2,5-Diaminopyrimidine nucleoside triphosphate → 2,5-Diamino-6-(5-triphosphoryl-3,4-trihydroxy-2-oxopentyl)- amino-4-oxopyrimidine | cytosol | 3.5.4.16 | 585517.3.peg.1694 | -
r0708: 2-Amino-4-hydroxy-6-(erythro-1,2,3-trihydroxypropyl) dihydropteridine triphosphate 7,8-8,9-dihydrolase Folate biosynthesis EC:3.5.4.16 | H2O + 7,8-dihydroneopterin 3'-triphosphate(4-) → 2,5-Diamino-6-(5-triphosphoryl-3,4-trihydroxy-2-oxopentyl)- amino-4-oxopyrimidine | cytosol | 3.5.4.16 | 585517.3.peg.1694 | -